Chondroitin sulfate degradation in Homo sapiens
Subsystem of blankName (saracardoso/Metabolic_Models), a genome-scale metabolic model of Homo sapiens. It holds 44 reactions and 17 genes.

1. MAR07501
   chondroitin sulfate A (GalNAc4S-GlcA) proteoglycan + H2O -> [protein]-L-serine + chondroitin sulfate A (GalNAc4S-GlcA), free chain  (lysosome)
   MetaNetX MNXR96921

2. MAR07502, EC 3.1.6.12
   chondroitin sulfate A (GalNAc4S-GlcA), free chain + H2O -> chondroitin sulfate A (GalNAc4S-GlcA), degradation product 1 + H+ + sulfate  (lysosome)
   Genes: ARSB
   MetaNetX MNXR104179

3. MAR07504, EC 3.2.1.52
   chondroitin sulfate A (GalNAc4S-GlcA), degradation product 1 + H2O -> chondroitin sulfate A (GalNAc4S-GlcA), degradation product 2 + N-acetylgalactosamine  (lysosome)
   Genes: HEXB or HEXD or HEXA
   MetaNetX MNXR101819

4. MAR07505, EC 3.2.1.31
   chondroitin sulfate A (GalNAc4S-GlcA), degradation product 2 + H2O -> chondroitin sulfate A (GalNAc4S-GlcA), degradation product 3 + glucuronate  (lysosome)
   Genes: KL or GUSB
   MetaNetX MNXR100158

5. MAR07506, EC 3.1.6.12
   chondroitin sulfate A (GalNAc4S-GlcA), degradation product 3 + H2O -> chondroitin sulfate A (GalNAc4S-GlcA), degradation product 4 + H+ + sulfate  (lysosome)
   Genes: ARSB
   MetaNetX MNXR104180

6. MAR07507, EC 3.2.1.35, 3.2.1.52
   chondroitin sulfate A (GalNAc4S-GlcA), degradation product 4 + H2O -> chondroitin sulfate A (GalNAc4S-GlcA), degradation product 5 + N-acetylgalactosamine  (lysosome)
   Genes: HEXB or HYAL2 or HYAL4 or SPAM1 or HYAL1 or HEXD or HYAL3 or HEXA
   MetaNetX MNXR101828

7. MAR07508
   chondroitin sulfate A (GalNAc4S-GlcA), degradation product 5 + 4 H2O -> D-xylose + 2 galactose + glucuronate + H+ + sulfate  (lysosome)
   MetaNetX MNXR101072

8. MAR07503, EC 3.2.1.35, 3.2.1.52
   chondroitin sulfate A (GalNAc4S-GlcA), free chain + 2 H2O -> chondroitin sulfate A (GalNAc4S-GlcA), degradation product 2 + H+ + N-acetylgalactosamine + sulfate  (lysosome)
   Genes: HEXB or HYAL2 or HYAL4 or SPAM1 or HYAL1 or HEXD or HYAL3 or HEXA
   MetaNetX MNXR101846 Closed in the default model.

9. MAR07513
   chondroitin sulfate B - dermatan sulfate (IdoA2S-GalNAc4S) proteoglycan + H2O -> [protein]-L-serine + chondroitin sulfate B - dermatan sulfate (IdoA2S-GalNAc4S), free chain  (lysosome)
   MetaNetX MNXR96922

10. MAR07514, EC 3.1.6.12
   chondroitin sulfate B - dermatan sulfate (IdoA2S-GalNAc4S), free chain + H2O -> chondroitin sulfate B - dermatan sulfate (IdoA2S-GalNAc4S), degradation product 1 + H+ + sulfate  (lysosome)
   Genes: ARSB
   MetaNetX MNXR104181

11. MAR07516, EC 3.2.1.52
   chondroitin sulfate B - dermatan sulfate (IdoA2S-GalNAc4S), degradation product 1 + H2O -> chondroitin sulfate B - dermatan sulfate (IdoA2S-GalNAc4S), degradation product 2 + N-acetylgalactosamine  (lysosome)
   Genes: HEXB or HEXD or HEXA
   MetaNetX MNXR101829

12. MAR07517, EC 3.1.6.13
   chondroitin sulfate B - dermatan sulfate (IdoA2S-GalNAc4S), degradation product 2 + H2O -> chondroitin sulfate B - dermatan sulfate (IdoA2S-GalNAc4S), degradation product 3 + H+ + sulfate  (lysosome)
   Genes: IDS
   MetaNetX MNXR104161

13. MAR07518, EC 3.2.1.76
   chondroitin sulfate B - dermatan sulfate (IdoA2S-GalNAc4S), degradation product 3 + H2O -> chondroitin sulfate A (GalNAc4S-GlcA), degradation product 3 + L-iduronic acid  (lysosome)
   Genes: IDUA
   MetaNetX MNXR100800

14. MAR07515, EC 3.2.1.35, 3.2.1.52
   chondroitin sulfate B - dermatan sulfate (IdoA2S-GalNAc4S), free chain + 2 H2O -> chondroitin sulfate B - dermatan sulfate (IdoA2S-GalNAc4S), degradation product 2 + H+ + N-acetylgalactosamine + sulfate  (lysosome)
   Genes: HEXB or HYAL2 or HYAL4 or SPAM1 or HYAL1 or HEXD or HYAL3 or HEXA
   MetaNetX MNXR101850 Closed in the default model.

15. MAR07525
   chondroitin sulfate C (GalNAc6S-GlcA) proteoglycan + H2O -> [protein]-L-serine + chondroitin sulfate C (GalNAc6S-GlcA), free chain  (lysosome)
   MetaNetX MNXR96923

16. MAR07526, EC 3.1.6.4, 3.2.1.18, 3.2.1.23, 3.4.16.5
   chondroitin sulfate C (GalNAc6S-GlcA), free chain + H2O -> chondroitin sulfate C (GalNAc6S-GlcA), degradation product 1 + H+ + sulfate  (lysosome)
   Genes: CTSA and GALNS and GLB1 and NEU1
   MetaNetX MNXR104229

17. MAR07528, EC 3.2.1.52
   chondroitin sulfate C (GalNAc6S-GlcA), degradation product 1 + H2O -> chondroitin sulfate C (GalNAc6S-GlcA), degradation product 2 + N-acetylgalactosamine  (lysosome)
   Genes: HEXB or HEXD or HEXA
   MetaNetX MNXR101830

18. MAR07529, EC 3.2.1.31
   chondroitin sulfate C (GalNAc6S-GlcA), degradation product 2 + H2O -> chondroitin sulfate C (GalNAc6S-GlcA), degradation product 3 + glucuronate  (lysosome)
   Genes: KL or GUSB
   MetaNetX MNXR100159

19. MAR07530, EC 3.1.6.4, 3.2.1.18, 3.2.1.23, 3.4.16.5
   chondroitin sulfate C (GalNAc6S-GlcA), degradation product 3 + H2O -> chondroitin sulfate C (GalNAc6S-GlcA), degradation product 4 + H+ + sulfate  (lysosome)
   Genes: CTSA and GALNS and GLB1 and NEU1
   MetaNetX MNXR104230

20. MAR07532, EC 3.2.1.52
   chondroitin sulfate C (GalNAc6S-GlcA), degradation product 4 + H2O -> chondroitin sulfate C (GalNAc6S-GlcA), degradation product 5 + N-acetylgalactosamine  (lysosome)
   Genes: HEXB or HEXD or HEXA
   MetaNetX MNXR101831

21. MAR07533
   chondroitin sulfate C (GalNAc6S-GlcA), degradation product 5 + 4 H2O -> D-xylose + 2 galactose + glucuronate + H+ + sulfate  (lysosome)
   MetaNetX MNXR101073

22. MAR07531, EC 3.2.1.52
   chondroitin sulfate C (GalNAc6S-GlcA), degradation product 3 + 2 H2O -> chondroitin sulfate C (GalNAc6S-GlcA), degradation product 5 + H+ + N-acetylgalactosamine + sulfate  (lysosome)
   Genes: HEXB or HEXD or HEXA
   MetaNetX MNXR101852

23. MAR07527, EC 3.2.1.52
   chondroitin sulfate C (GalNAc6S-GlcA), free chain + 2 H2O -> chondroitin sulfate C (GalNAc6S-GlcA), degradation product 2 + H+ + N-acetylgalactosamine + sulfate  (lysosome)
   Genes: HEXB or HEXD or HEXA
   MetaNetX MNXR101851

24. MAR07541
   chondroitin sulfate D (GlcNAc6S-GlcA2S) proteoglycan + H2O -> [protein]-L-serine + chondroitin sulfate D (GlcNAc6S-GlcA2S), free chain  (lysosome)
   MetaNetX MNXR96924

25. MAR07542, EC 3.1.6.4, 3.2.1.18, 3.2.1.23, 3.4.16.5
   chondroitin sulfate D (GlcNAc6S-GlcA2S), free chain + H2O -> chondroitin sulfate D (GlcNAc6S-GlcA2S), degradation product 1 + H+ + sulfate  (lysosome)
   Genes: CTSA and GALNS and GLB1 and NEU1
   MetaNetX MNXR104231

26. MAR07544, EC 3.2.1.52
   chondroitin sulfate D (GlcNAc6S-GlcA2S), degradation product 1 + H2O -> chondroitin sulfate D (GlcNAc6S-GlcA2S), degradation product 2 + N-acetylgalactosamine  (lysosome)
   Genes: HEXB or HEXD or HEXA
   MetaNetX MNXR101832

27. MAR07545
   chondroitin sulfate D (GlcNAc6S-GlcA2S), degradation product 2 + H2O -> chondroitin sulfate D (GlcNAc6S-GlcA2S), degradation product 3 + H+ + sulfate  (lysosome)
   MetaNetX MNXR104162

28. MAR07546, EC 3.2.1.31
   chondroitin sulfate D (GlcNAc6S-GlcA2S), degradation product 3 + H2O -> chondroitin sulfate D (GlcNAc6S-GlcA2S), degradation product 4 + glucuronate  (lysosome)
   Genes: KL or GUSB
   MetaNetX MNXR100160

29. MAR07547, EC 3.1.6.4, 3.2.1.18, 3.2.1.23, 3.4.16.5
   chondroitin sulfate D (GlcNAc6S-GlcA2S), degradation product 4 + H2O -> chondroitin sulfate D (GlcNAc6S-GlcA2S), degradation product 5 + H+ + sulfate  (lysosome)
   Genes: CTSA and GALNS and GLB1 and NEU1
   MetaNetX MNXR104232

30. MAR07549, EC 3.2.1.52
   chondroitin sulfate D (GlcNAc6S-GlcA2S), degradation product 5 + H2O -> chondroitin sulfate D (GlcNAc6S-GlcA2S), degradation product 6 + N-acetylgalactosamine  (lysosome)
   Genes: HEXB or HEXD or HEXA
   MetaNetX MNXR101833

31. MAR07550
   chondroitin sulfate D (GlcNAc6S-GlcA2S), degradation product 6 + H2O -> chondroitin sulfate C (GalNAc6S-GlcA), degradation product 5 + H+ + sulfate  (lysosome)
   MetaNetX MNXR104163

32. MAR07548, EC 3.2.1.52
   chondroitin sulfate D (GlcNAc6S-GlcA2S), degradation product 4 + 2 H2O -> chondroitin sulfate D (GlcNAc6S-GlcA2S), degradation product 6 + H+ + N-acetylgalactosamine + sulfate  (lysosome)
   Genes: HEXB or HEXD or HEXA
   MetaNetX MNXR101854

33. MAR07543, EC 3.2.1.52
   chondroitin sulfate D (GlcNAc6S-GlcA2S), free chain + 2 H2O -> chondroitin sulfate D (GlcNAc6S-GlcA2S), degradation product 2 + H+ + N-acetylgalactosamine + sulfate  (lysosome)
   Genes: HEXB or HEXD or HEXA
   MetaNetX MNXR101853

34. MAR07557
   chondroitin sulfate E (GalNAc4,6diS-GlcA) proteoglycan + H2O -> [protein]-L-serine + chondroitin sulfate E (GalNAc4,6diS-GlcA), free chain  (lysosome)
   MetaNetX MNXR96925

35. MAR07558, EC 3.1.6.12
   chondroitin sulfate E (GalNAc4,6diS-GlcA), free chain + H2O -> chondroitin sulfate E (GalNAc4,6diS-GlcA), degradation product 1 + H+ + sulfate  (lysosome)
   Genes: ARSB
   MetaNetX MNXR104182

36. MAR07560, EC 3.1.6.4, 3.2.1.18, 3.2.1.23, 3.4.16.5
   chondroitin sulfate E (GalNAc4,6diS-GlcA), degradation product 1 + H2O -> chondroitin sulfate E (GalNAc4,6diS-GlcA), degradation product 2 + H+ + sulfate  (lysosome)
   Genes: CTSA and GALNS and GLB1 and NEU1
   MetaNetX MNXR104233

37. MAR07561, EC 3.2.1.52
   chondroitin sulfate E (GalNAc4,6diS-GlcA), degradation product 2 + H2O -> chondroitin sulfate E (GalNAc4,6diS-GlcA), degradation product 3 + N-acetylgalactosamine  (lysosome)
   Genes: HEXB or HEXD or HEXA
   MetaNetX MNXR101834

38. MAR07562, EC 3.2.1.31
   chondroitin sulfate E (GalNAc4,6diS-GlcA), degradation product 3 + H2O -> chondroitin sulfate E (GalNAc4,6diS-GlcA), degradation product 4 + glucuronate  (lysosome)
   Genes: KL or GUSB
   MetaNetX MNXR100161

39. MAR07563, EC 3.2.1.52
   chondroitin sulfate E (GalNAc4,6diS-GlcA), degradation product 4 + 3 H2O -> chondroitin sulfate E (GalNAc4,6diS-GlcA), degradation product 7 + 2 H+ + N-acetylgalactosamine + 2 sulfate  (lysosome)
   Genes: HEXB or HEXD or HEXA
   MetaNetX MNXR101856

40. MAR07567
   chondroitin sulfate E (GalNAc4,6diS-GlcA), degradation product 7 + 5 H2O -> D-xylose + 2 galactose + glucuronate + 2 H+ + 2 sulfate  (lysosome)
   MetaNetX MNXR101074

41. MAR07564, EC 3.1.6.12
   chondroitin sulfate E (GalNAc4,6diS-GlcA), degradation product 4 + H2O -> chondroitin sulfate E (GalNAc4,6diS-GlcA), degradation product 5 + H+ + sulfate  (lysosome)
   Genes: ARSB
   MetaNetX MNXR104183

42. MAR07565, EC 3.4.16.5, 3.2.1.35, 3.1.6.4, 3.2.1.23
   chondroitin sulfate E (GalNAc4,6diS-GlcA), degradation product 5 + H2O -> chondroitin sulfate E (GalNAc4,6diS-GlcA), degradation product 6 + H+ + sulfate  (lysosome)
   Genes: CTSA or HYAL2 or HYAL4 or SPAM1 or HYAL1 or GALNS or GLB1 or HYAL3
   MetaNetX MNXR104234

43. MAR07566, EC 3.2.1.52
   chondroitin sulfate E (GalNAc4,6diS-GlcA), degradation product 6 + H2O -> chondroitin sulfate E (GalNAc4,6diS-GlcA), degradation product 7 + N-acetylgalactosamine  (lysosome)
   Genes: HEXB or HEXD or HEXA
   MetaNetX MNXR101835

44. MAR07559, EC 3.2.1.35, 3.2.1.52
   chondroitin sulfate E (GalNAc4,6diS-GlcA), free chain + 3 H2O -> chondroitin sulfate E (GalNAc4,6diS-GlcA), degradation product 3 + 2 H+ + N-acetylgalactosamine + 2 sulfate  (lysosome)
   Genes: HEXB or HYAL2 or HYAL4 or SPAM1 or HYAL1 or HEXD or HYAL3 or HEXA
   MetaNetX MNXR101855

Genes: ARSB, HEXB, HYAL2, HYAL4, SPAM1, HYAL1, HEXD, HYAL3, HEXA, KL, GUSB, IDS, IDUA, CTSA, GALNS, GLB1, NEU1